Biosynthesis of cofactors - Shewanella sp. W3-18-1 (part 2 of 2)
KEGG pathway shw01240
Organism: Shewanella sp. W3-18-1 (Prokaryotes > Bacteria > other Gammaproteobacteria > Shewanella)
Genes are placed on KEGG's reference pathway by orthology. The organism may not use every step.

Pyridoxal phosphate biosynthesis, erythrose-4P => pyridoxal-P (module M00124, complete in this genome):
(6) 3-Amino-2-oxopropyl phosphate => Pyridoxine phosphate. 3-Amino-2-oxopropyl phosphate + 1-Deoxy-D-xylulose 5-phosphate <=> Pyridoxine phosphate + Orthophosphate + 2 H2O (R05838, EC 2.6.99.2). Catalysed by pyridoxine 5-phosphate synthase: Sputw3181_3002.
(7) Pyridoxine phosphate => Pyridoxal phosphate. Pyridoxine phosphate + Oxygen <=> Hydrogen peroxide + Pyridoxal phosphate (R00278, EC 1.4.3.5). Catalysed by pyridoxamine 5'-phosphate oxidase: Sputw3181_2377.

Pyrimidine ribonucleotide biosynthesis, UMP => UDP/UTP,CDP/CTP (module M00052, complete in this genome):
(1) UMP <=> UDP. ATP + UMP <=> ADP + UDP (R00158, EC 2.7.4.22). Catalysed by uridylate kinase: Sputw3181_2753.
(2) UDP <=> UTP. ATP + UDP <=> ADP + UTP (R00156, EC 2.7.4.6). Catalysed by nucleoside-diphosphate kinase: Sputw3181_1870.
(3) UTP => CTP. ATP + UTP + Ammonia <=> ADP + Orthophosphate + CTP (R00571, EC 6.3.4.2). Catalysed by CTP synthase: Sputw3181_1254. Alternatively: ATP + UTP + L-Glutamine + H2O <=> ADP + Orthophosphate + CTP + L-Glutamate (R00573, EC 6.3.4.2). Catalysed by CTP synthase: Sputw3181_1254.
(4) CTP <=> CDP. ATP + CDP <=> ADP + CTP (R00570, EC 2.7.4.6). Catalysed by nucleoside-diphosphate kinase: Sputw3181_1870.

NAD biosynthesis, aspartate => quinolinate => NAD (module M00115, complete in this genome):
(1) L-Aspartate => Iminoaspartate. L-Aspartate + Oxygen <=> Iminoaspartate + Hydrogen peroxide (R00481, EC 1.4.3.16). Catalysed by L-aspartate oxidase: Sputw3181_3012.
(2) Iminoaspartate => Quinolinate. Quinolinate + 2 H2O + Orthophosphate <=> Iminoaspartate + Glycerone phosphate (R04292, EC 2.5.1.72). Catalysed by quinolinate synthase: Sputw3181_2120.
(3) Quinolinate => Nicotinate D-ribonucleotide. Nicotinate D-ribonucleotide + Diphosphate + CO2 <=> Quinolinate + 5-Phospho-alpha-D-ribose 1-diphosphate (R03348, EC 2.4.2.19). Catalysed by nicotinate-nucleotide pyrophosphorylase (carboxylating): Sputw3181_0522.
(4) Nicotinate D-ribonucleotide => Deamino-NAD+. ATP + Nicotinate D-ribonucleotide <=> Diphosphate + Deamino-NAD+ (R03005, EC 2.7.7.18). Catalysed by nicotinate-nucleotide adenylyltransferase: Sputw3181_1037.
(5) Deamino-NAD+ => NAD+. ATP + Deamino-NAD+ + Ammonia <=> AMP + Diphosphate + NAD+ (R00189, EC 6.3.1.5). Catalysed by NAD+ synthase: Sputw3181_1714.

Coenzyme A biosynthesis, pantothenate => CoA (module M00120, complete in this genome):
(1) Pantothenate => D-4'-Phosphopantothenate. ATP + Pantothenate <=> ADP + D-4'-Phosphopantothenate (R03018, EC 2.7.1.33). Catalysed by type I pantothenate kinase: Sputw3181_0141.
(2) D-4'-Phosphopantothenate => (R)-4'-Phosphopantothenoyl-L-cysteine. CTP + D-4'-Phosphopantothenate + L-Cysteine <=> CMP + Diphosphate + (R)-4'-Phosphopantothenoyl-L-cysteine (R04231, EC 6.3.2.5). Catalysed by phosphopantothenoylcysteine decarboxylase / phosphopantothenate---cysteine ligase: Sputw3181_0337.
(3) (R)-4'-Phosphopantothenoyl-L-cysteine => Pantetheine 4'-phosphate. (R)-4'-Phosphopantothenoyl-L-cysteine <=> Pantetheine 4'-phosphate + CO2 (R03269, EC 4.1.1.36). Catalysed by phosphopantothenoylcysteine decarboxylase / phosphopantothenate---cysteine ligase: Sputw3181_0337.
(4) Pantetheine 4'-phosphate => Dephospho-CoA. ATP + Pantetheine 4'-phosphate <=> Diphosphate + Dephospho-CoA (R03035, EC 2.7.7.3). Catalysed by pantetheine-phosphate adenylyltransferase: Sputw3181_0060.
(5) Dephospho-CoA => CoA. ATP + Dephospho-CoA <=> ADP + CoA (R00130, EC 2.7.1.24). Catalysed by dephospho-CoA kinase: Sputw3181_0513.

Biotin biosynthesis, pimeloyl-ACP/CoA => biotin (module M00123, complete in this genome):
(1) Pimeloyl-[acyl-carrier protein] => 8-Amino-7-oxononanoate. Pimeloyl-[acyl-carrier protein] + L-Alanine <=> 8-Amino-7-oxononanoate + Acyl-carrier protein + CO2 (R10124, EC 2.3.1.47). Catalysed by 8-amino-7-oxononanoate synthase: Sputw3181_1664.
(2) New starting compound: Pimeloyl-CoA => 8-Amino-7-oxononanoate. Pimeloyl-CoA + L-Alanine <=> 8-Amino-7-oxononanoate + CoA + CO2 (R03210, EC 2.3.1.47). Catalysed by 8-amino-7-oxononanoate synthase: Sputw3181_1664.
(3) 8-Amino-7-oxononanoate => 7,8-Diaminononanoate. S-Adenosyl-L-methionine + 8-Amino-7-oxononanoate <=> S-Adenosyl-4-methylthio-2-oxobutanoate + 7,8-Diaminononanoate (R03231, EC 2.6.1.62). Catalysed by adenosylmethionine---8-amino-7-oxononanoate aminotransferase: Sputw3181_1662.
(4) 7,8-Diaminononanoate => Dethiobiotin. ATP + 7,8-Diaminononanoate + CO2 <=> ADP + Orthophosphate + Dethiobiotin (R03182, EC 6.3.3.3). Catalysed by dethiobiotin synthetase: Sputw3181_1666.
(5) Dethiobiotin => Biotin. Dethiobiotin + Sulfur donor + 2 S-Adenosyl-L-methionine + 2 e- + 2 H+ <=> Biotin + 2 L-Methionine + 2 5'-Deoxyadenosine (R01078, EC 2.8.1.6). Catalysed by biotin synthase: Sputw3181_1663.

Molybdenum cofactor biosynthesis, GTP => molybdenum cofactor (module M00880, complete in this genome):
(1) GTP => (8S)-3',8-Cyclo-7,8-dihydroguanosine 5'-triphosphate. GTP + S-Adenosyl-L-methionine + Reduced acceptor <=> (8S)-3',8-Cyclo-7,8-dihydroguanosine 5'-triphosphate + 5'-Deoxyadenosine + L-Methionine + Acceptor (R09394, EC 4.1.99.22). Catalysed by GTP 3',8-cyclase: Sputw3181_0069, Sputw3181_0243.
(2) (8S)-3',8-Cyclo-7,8-dihydroguanosine 5'-triphosphate => Precursor Z. (8S)-3',8-Cyclo-7,8-dihydroguanosine 5'-triphosphate + H2O <=> Precursor Z + Diphosphate (R11372, EC 4.6.1.17). Catalysed by cyclic pyranopterin monophosphate synthase: Sputw3181_0244.
(3) Precursor Z => Molybdopterin. Precursor Z + 2 Thiocarboxy-[sulfur-carrier protein] <=> Molybdopterin + 2 Sulfur-carrier protein (R09395, EC 2.8.1.12). Catalysed by molybdopterin synthase catalytic subunit: Sputw3181_0246.
(4) Molybdopterin => Adenylated molybdopterin. ATP + Molybdopterin <=> Diphosphate + Adenylated molybdopterin (R09726, EC 2.7.7.75). Catalysed by molybdopterin adenylyltransferase: Sputw3181_4025.
(5) Adenylated molybdopterin => Molybdoenzyme molybdenum cofactor. Adenylated molybdopterin + Molybdate <=> Molybdoenzyme molybdenum cofactor + AMP + H2O (R09735, EC 2.10.1.1). Catalysed by molybdopterin molybdotransferase: Sputw3181_0070, Sputw3181_3941.

Adenine ribonucleotide biosynthesis, IMP => ADP,ATP (module M00049, complete in this genome):
(1) IMP => N6-(1,2-Dicarboxyethyl)-AMP. GTP + IMP + L-Aspartate <=> GDP + Orthophosphate + N6-(1,2-Dicarboxyethyl)-AMP (R01135, EC 6.3.4.4). Catalysed by adenylosuccinate synthase: Sputw3181_1215, Sputw3181_3428.
(2) N6-(1,2-Dicarboxyethyl)-AMP => AMP. N6-(1,2-Dicarboxyethyl)-AMP <=> Fumarate + AMP (R01083, EC 4.3.2.2). Catalysed by adenylosuccinate lyase: Sputw3181_1774.
(3) AMP => ADP. ATP + AMP <=> 2 ADP (R00127, EC 2.7.4.3). Catalysed by adenylate kinase: Sputw3181_1711.
(4) ADP => ATP. ATP + NDP <=> ADP + Nucleoside triphosphate (R00331, EC 2.7.4.6). Catalysed by nucleoside-diphosphate kinase: Sputw3181_1870.

C1-unit interconversion, prokaryotes (module M00140, complete in this genome):
(1) Tetrahydrofolate => 5,10-Methylenetetrahydrofolate. 5,10-Methylenetetrahydrofolate + Glycine + H2O <=> Tetrahydrofolate + L-Serine (R00945, EC 2.1.2.1). Catalysed by glycine hydroxymethyltransferase: Sputw3181_1232.
(2) 5,10-Methylenetetrahydrofolate <=> 5,10-Methenyltetrahydrofolate. 5,10-Methylenetetrahydrofolate + NADP+ <=> 5,10-Methenyltetrahydrofolate + NADPH (R01220, EC 1.5.1.5). Catalysed by methylenetetrahydrofolate dehydrogenase (NADP+) / methenyltetrahydrofolate cyclohydrolase: Sputw3181_2613.
(3) 5,10-Methenyltetrahydrofolate <=> 10-Formyltetrahydrofolate. 5,10-Methenyltetrahydrofolate + H2O <=> 10-Formyltetrahydrofolate + H+ (R01655, EC 3.5.4.9). Catalysed by methylenetetrahydrofolate dehydrogenase (NADP+) / methenyltetrahydrofolate cyclohydrolase: Sputw3181_2613.
(4) 10-Formyltetrahydrofolate => Tetrahydrofolate. Tetrahydrofolate + Formate + ATP <=> ADP + Orthophosphate + 10-Formyltetrahydrofolate (R00943, EC 6.3.4.3). Catalysed by formate--tetrahydrofolate ligase: Sputw3181_0627.

Lipoic acid biosynthesis, plants and bacteria, octanoyl-ACP => dihydrolipoyl-E2/H (module M00881, complete in this genome):
(1) Octanoyl-[acp] => [Lipoyl-carrier protein E2]-N6-octanoyl-L-lysine. Octanoyl-[acp] + Lipoyl-carrier protein E2 <=> [Lipoyl-carrier protein E2]-N6-octanoyl-L-lysine + Acyl-carrier protein (R12427, EC 2.3.1.181). Catalysed by lipoyl(octanoyl) transferase: Sputw3181_1028.
(2) [Lipoyl-carrier protein E2]-N6-octanoyl-L-lysine => Enzyme N6-(dihydrolipoyl)lysine. [Lipoyl-carrier protein E2]-N6-octanoyl-L-lysine + [Fe-S] cluster scaffold protein carrying a [4Fe-4S]2+ cluster + 2 S-Adenosyl-L-methionine + 2 Reduced [2Fe-2S] ferredoxin + 8 H+ <=> Enzyme N6-(dihydrolipoyl)lysine + [Fe-S] cluster scaffold protein + 2 Hydrogen sulfide + 4 Fe2+ + 2 L-Methionine + 2 5'-Deoxyadenosine + 2 Oxidized [2Fe-2S] ferredoxin (R12423, EC 2.8.1.8). Catalysed by lipoyl synthase: Sputw3181_1027.
(3) From the substrate of step 1: Octanoyl-[acp] => [Glycine cleavage system H]-N6-octanoyl-L-lysine. Octanoyl-[acp] + Glycine cleavage system H <=> [Glycine cleavage system H]-N6-octanoyl-L-lysine + Acyl-carrier protein (R12428, EC 2.3.1.181). Catalysed by lipoyl(octanoyl) transferase: Sputw3181_1028.
(4) [Glycine cleavage system H]-N6-octanoyl-L-lysine => Dihydrolipoylprotein. [Glycine cleavage system H]-N6-octanoyl-L-lysine + [Fe-S] cluster scaffold protein carrying a [4Fe-4S]2+ cluster + 2 S-Adenosyl-L-methionine + 2 Reduced [2Fe-2S] ferredoxin + 8 H+ <=> Dihydrolipoylprotein + [Fe-S] cluster scaffold protein + 2 Hydrogen sulfide + 4 Fe2+ + 2 L-Methionine + 2 5'-Deoxyadenosine + 2 Oxidized [2Fe-2S] ferredoxin (R12424, EC 2.8.1.8). Catalysed by lipoyl synthase: Sputw3181_1027.

Glutathione biosynthesis, glutamate => glutathione (module M00118, complete in this genome):
(1) L-Glutamate => gamma-L-Glutamyl-L-cysteine. ATP + L-Glutamate + L-Cysteine <=> ADP + Orthophosphate + gamma-L-Glutamyl-L-cysteine (R00894, EC 6.3.2.2). Catalysed by glutamate---cysteine ligase: Sputw3181_3129.
(2) gamma-L-Glutamyl-L-cysteine => Glutathione. ATP + gamma-L-Glutamyl-L-cysteine + Glycine <=> ADP + Orthophosphate + Glutathione (R00497, EC 6.3.2.3). Catalysed by glutathione synthase: Sputw3181_0781; glutathione synthase: Sputw3181_2944.

Pimeloyl-ACP biosynthesis, BioC-BioH pathway, malonyl-ACP => pimeloyl-ACP (module M00572, partly present):
(1) Malonyl-[acyl-carrier protein] => Malonyl-[acp] methyl ester. S-Adenosyl-L-methionine + Malonyl-[acyl-carrier protein] <=> S-Adenosyl-L-homocysteine + Malonyl-[acp] methyl ester (R09543, EC 2.1.1.197). Catalysed by malonyl-CoA O-methyltransferase: Sputw3181_1665.
(2) Malonyl-[acp] methyl ester => 3-Ketoglutaryl-[acp] methyl ester. Malonyl-[acp] methyl ester + Malonyl-[acyl-carrier protein] <=> 3-Ketoglutaryl-[acp] methyl ester + CO2 + Acyl-carrier protein (R10115, EC 2.3.1.179, 2.3.1.41). Catalysed by 3-oxoacyl-[acyl-carrier-protein] synthase I: Sputw3181_0288, Sputw3181_1563; 3-oxoacyl-[acyl-carrier-protein] synthase II: Sputw3181_0285, Sputw3181_2438.
(3) 3-Ketoglutaryl-[acp] methyl ester => 3-Hydroxyglutaryl-[acp] methyl ester. 3-Ketoglutaryl-[acp] methyl ester + NADPH + H+ <=> 3-Hydroxyglutaryl-[acp] methyl ester + NADP+ (R10116, EC 1.1.1.100). Catalysed by 3-oxoacyl-[acyl-carrier protein] reductase: Sputw3181_0286, Sputw3181_1385, Sputw3181_2440, Sputw3181_2698.
(4) 3-Hydroxyglutaryl-[acp] methyl ester => Enoylglutaryl-[acp] methyl ester. 3-Hydroxyglutaryl-[acp] methyl ester <=> Enoylglutaryl-[acp] methyl ester + H2O (R10117, EC 4.2.1.59). Catalysed by 3-hydroxyacyl-[acyl-carrier-protein] dehydratase: Sputw3181_2744.
(5) Enoylglutaryl-[acp] methyl ester => Glutaryl-[acp] methyl ester. Reaction R10118. No gene is listed for this step.
(6) Glutaryl-[acp] methyl ester => 3-Ketopimeloyl-[acp] methyl ester. Glutaryl-[acp] methyl ester + Malonyl-[acyl-carrier protein] <=> 3-Ketopimeloyl-[acp] methyl ester + CO2 + Acyl-carrier protein (R10119, EC 2.3.1.179, 2.3.1.41). Catalysed by 3-oxoacyl-[acyl-carrier-protein] synthase I: Sputw3181_0288, Sputw3181_1563; 3-oxoacyl-[acyl-carrier-protein] synthase II: Sputw3181_0285, Sputw3181_2438.
(7) 3-Ketopimeloyl-[acp] methyl ester => 3-Hydroxypimeloyl-[acp] methyl ester. 3-Ketopimeloyl-[acp] methyl ester + NADPH + H+ <=> 3-Hydroxypimeloyl-[acp] methyl ester + NADP+ (R10120, EC 1.1.1.100). Catalysed by 3-oxoacyl-[acyl-carrier protein] reductase: Sputw3181_0286, Sputw3181_1385, Sputw3181_2440, Sputw3181_2698.
(8) 3-Hydroxypimeloyl-[acp] methyl ester => Enoylpimeloyl-[acp] methyl ester. 3-Hydroxypimeloyl-[acp] methyl ester <=> Enoylpimeloyl-[acp] methyl ester + H2O (R10121, EC 4.2.1.59). Catalysed by 3-hydroxyacyl-[acyl-carrier-protein] dehydratase: Sputw3181_2744.
(9) Enoylpimeloyl-[acp] methyl ester => Pimeloyl-[acyl-carrier protein] methyl ester. Reaction R10122. No gene is listed for this step.
(10) Pimeloyl-[acyl-carrier protein] methyl ester => Pimeloyl-[acyl-carrier protein]. Pimeloyl-[acyl-carrier protein] methyl ester + H2O <=> Pimeloyl-[acyl-carrier protein] + Methanol (R09725, EC 3.1.1.85). Catalysed by pimeloyl-[acyl-carrier protein] methyl ester esterase: Sputw3181_0112.

Siroheme biosynthesis, glutamyl-tRNA => siroheme (module M00846, partly present):
(1) L-Glutamyl-tRNA(Glu) => (S)-4-Amino-5-oxopentanoate. Reaction R04109 (Sputw3181_3375), as in step 2 of module M00121.
(2) (S)-4-Amino-5-oxopentanoate => 5-Aminolevulinate. Reaction R02272 (Sputw3181_3045), as in step 3 of module M00121.
(3) 5-Aminolevulinate => Porphobilinogen. Reaction R00036 (Sputw3181_2270, Sputw3181_3673), as in step 4 of module M00121.
(4) Porphobilinogen => Hydroxymethylbilane. Reaction R00084 (Sputw3181_3726), as in step 5 of module M00121.
(5) Hydroxymethylbilane => Uroporphyrinogen III. Reaction R03165 (Sputw3181_3727), as in step 6 of module M00121.
(6) Uroporphyrinogen III => Precorrin 2. 2 S-Adenosyl-L-methionine + Uroporphyrinogen III <=> 2 S-Adenosyl-L-homocysteine + Precorrin 2 (R03194, EC 2.1.1.107). Catalysed by uroporphyrin-III C-methyltransferase: Sputw3181_0901; uroporphyrin-III C-methyltransferase: Sputw3181_3728.
(7) Precorrin 2 => Sirohydrochlorin. Precorrin 2 + NAD+ <=> Sirohydrochlorin + NADH + H+ (R03947, EC 1.3.1.76). Catalysed by precorrin-2 dehydrogenase: Sputw3181_1529.
(8) Sirohydrochlorin => Siroheme. Reaction R02864. No gene is listed for this step.

De novo pyrimidine biosynthesis, glutamine (+ PRPP) => UMP (module M00051, partly present):
(1) L-Glutamine => Carbamoyl phosphate. 2 ATP + L-Glutamine + HCO3- + H2O <=> 2 ADP + Orthophosphate + L-Glutamate + Carbamoyl phosphate (R00575, EC 6.3.5.5). Catalysed by carbamoyl-phosphate synthase large subunit: Sputw3181_1003; carbamoyl-phosphate synthase small subunit: Sputw3181_1002.
(2) Carbamoyl phosphate => N-Carbamoyl-L-aspartate. Carbamoyl phosphate + L-Aspartate <=> Orthophosphate + N-Carbamoyl-L-aspartate (R01397, EC 2.1.3.2). Catalysed by aspartate carbamoyltransferase catalytic subunit: Sputw3181_3044.
(3) N-Carbamoyl-L-aspartate => (S)-Dihydroorotate. (S)-Dihydroorotate + H2O <=> N-Carbamoyl-L-aspartate (R01993, EC 3.5.2.3). Catalysed by dihydroorotase: Sputw3181_0953.
(4) (S)-Dihydroorotate => Orotate. (S)-Dihydroorotate + Quinone <=> Orotate + Hydroquinone (R01868, EC 1.3.5.2). Catalysed by dihydroorotate dehydrogenase: Sputw3181_1815.
(5) Orotate + 5-Phospho-alpha-D-ribose 1-diphosphate => Orotidine 5'-phosphate. Orotidine 5'-phosphate + Diphosphate <=> Orotate + 5-Phospho-alpha-D-ribose 1-diphosphate (R01870, EC 2.4.2.10). Catalysed by orotate phosphoribosyltransferase: Sputw3181_0333.
(6) Orotidine 5'-phosphate => UMP. Orotidine 5'-phosphate <=> UMP + CO2 (R00965, EC 4.1.1.23). Catalysed by orotidine-5'-phosphate decarboxylase: Sputw3181_1975.

Pantothenate biosynthesis, valine/L-aspartate => pantothenate (module M00119, partly present):
(1) L-Valine <=> 3-Methyl-2-oxobutanoic acid. L-Valine + 2-Oxoglutarate <=> 3-Methyl-2-oxobutanoic acid + L-Glutamate (R01214, EC 2.6.1.42). Catalysed by branched-chain amino acid aminotransferase: Sputw3181_3790.
(2) 3-Methyl-2-oxobutanoic acid => 2-Dehydropantoate. 5,10-Methylenetetrahydrofolate + 3-Methyl-2-oxobutanoic acid + H2O <=> Tetrahydrofolate + 2-Dehydropantoate (R01226, EC 2.1.2.11). Catalysed by 3-methyl-2-oxobutanoate hydroxymethyltransferase: Sputw3181_0811.
(3) 2-Dehydropantoate => (R)-Pantoate. (R)-Pantoate + NADP+ <=> 2-Dehydropantoate + NADPH + H+ (R02472, EC 1.1.1.169). Catalysed by 2-dehydropantoate 2-reductase: Sputw3181_3357.
(4) New starting compound: L-Aspartate => beta-Alanine. Reaction R00489. No gene is listed for this step.
(5) (R)-Pantoate + beta-Alanine => Pantothenate. ATP + (R)-Pantoate + beta-Alanine <=> AMP + Diphosphate + Pantothenate (R02473, EC 6.3.2.1). Catalysed by pantoate--beta-alanine ligase: Sputw3181_0810.

Further reactions:
  Hydrogenobyrinate a,c diamide => Cob(II)yrinate a,c diamide. Hydrogenobyrinate a,c diamide + Cobalt ion + ATP + H2O <=> Cob(II)yrinate a,c diamide + Orthophosphate + ADP + H+ (R05227, EC 6.6.1.2). Catalysed by cobaltochelatase CobN: Sputw3181_1668; cobaltochelatase CobS: Sputw3181_1155; cobaltochelatase CobT: Sputw3181_1159.
  Coproporphyrin III => Fe-coproporphyrin III. Fe-coproporphyrin III + 2 H+ <=> Coproporphyrin III + Fe2+ (R11329, EC 4.99.1.9). Catalysed by protoporphyrin/coproporphyrin ferrochelatase: Sputw3181_1328, Sputw3181_1712.
  3-Hydroxy-L-kynurenine => 3-Hydroxyanthranilate. 3-Hydroxy-L-kynurenine + H2O <=> 3-Hydroxyanthranilate + L-Alanine (R02668, EC 3.7.1.3). Catalysed by kynureninase: Sputw3181_0261.
  D-Glucose 1-phosphate => UDP-glucose. UTP + D-Glucose 1-phosphate <=> Diphosphate + UDP-glucose (R00289, EC 2.7.7.9). Catalysed by UTP--glucose-1-phosphate uridylyltransferase: Sputw3181_2716.
  UDP-glucose => UDP-glucuronate. UDP-glucose + H2O + 2 NAD+ <=> UDP-glucuronate + 2 NADH + 2 H+ (R00286, EC 1.1.1.22). Catalysed by UDPglucose 6-dehydrogenase: Sputw3181_0063.
  Thiamin monophosphate => Thiamine. Thiamin monophosphate + H2O <=> Thiamine + Orthophosphate (R02135, EC 3.1.3.1). Catalysed by alkaline phosphatase: Sputw3181_0780.
  8-Amino-7-(carboxyamino)nonanoate => Dethiobiotin. 8-Amino-7-(carboxyamino)nonanoate + ATP <=> Dethiobiotin + ADP + Orthophosphate (R12934, EC 6.3.3.3). Catalysed by dethiobiotin synthetase: Sputw3181_1666.
  Chorismate => 4-Amino-4-deoxychorismate. Chorismate + L-Glutamine <=> 4-Amino-4-deoxychorismate + L-Glutamate (R01716, EC 2.6.1.85). Catalysed by para-aminobenzoate synthetase component II: Sputw3181_3533; para-aminobenzoate synthetase component I: Sputw3181_2219.
  4-Amino-4-deoxychorismate => 4-Aminobenzoate. 4-Amino-4-deoxychorismate <=> 4-Aminobenzoate + Pyruvate (R05553, EC 4.1.3.38). Catalysed by 4-amino-4-deoxychorismate lyase: Sputw3181_1793.
  Heme => Heme O. Heme + H2O + trans,trans-Farnesyl diphosphate <=> Heme O + Diphosphate (R07411, EC 2.5.1.141). Catalysed by heme o synthase: Sputw3181_0091, Sputw3181_0126.
  Heme O => Heme A. Heme O + H2O + 2 Acceptor <=> Heme A + 2 Reduced acceptor (R07412, EC 1.17.99.9). Catalysed by heme a synthase: Sputw3181_0127.
  GTP => 7,8-Dihydroneopterin 3'-triphosphate. GTP + H2O <=> 7,8-Dihydroneopterin 3'-triphosphate + Formate (R00424, EC 3.5.4.16). Catalysed by GTP cyclohydrolase IA: Sputw3181_0334.
  4-Methyl-5-(2-phosphooxyethyl)thiazole + 4-Amino-5-hydroxymethyl-2-methylpyrimidine diphosphate => Thiamin monophosphate. 4-Amino-5-hydroxymethyl-2-methylpyrimidine diphosphate + 4-Methyl-5-(2-phosphooxyethyl)thiazole <=> Diphosphate + Thiamin monophosphate (R03223, EC 2.5.1.3). Catalysed by hydroxymethylpyrimidine kinase / phosphomethylpyrimidine kinase / thiamine-phosphate diphosphorylase: Sputw3181_2085.
  NAD+ => NADP+. ATP + NAD+ <=> ADP + NADP+ (R00104, EC 2.7.1.23). Catalysed by NAD+ kinase: Sputw3181_2833.
  Dihydrofolate <=> Folate. Dihydrofolate + NAD+ <=> Folate + NADH + H+ (R02235, EC 1.5.1.3). Catalysed by dihydrofolate reductase: Sputw3181_3183.
  Folate => Tetrahydrofolate. Tetrahydrofolate + 2 NAD+ <=> Folate + 2 NADH + 2 H+ (R00937, EC 1.5.1.3). Catalysed by dihydrofolate reductase: Sputw3181_3183.
  Tetrahydrofolate <=> THF-L-glutamate. ATP + Tetrahydrofolate + L-Glutamate <=> ADP + Orthophosphate + THF-L-glutamate (R00942, EC 6.3.2.17). Catalysed by dihydrofolate synthase / folylpolyglutamate synthase: Sputw3181_1568.
  Folate => Tetrahydrofolate. Tetrahydrofolate + 2 NADP+ <=> Folate + 2 NADPH + 2 H+ (R00940, EC 1.5.1.3). Catalysed by dihydrofolate reductase: Sputw3181_3183.
  Dihydrofolate <=> Folate. Dihydrofolate + NADP+ <=> Folate + NADPH + H+ (R02236, EC 1.5.1.3). Catalysed by dihydrofolate reductase: Sputw3181_3183.
  UDP-glucuronate <=> UDP-D-galacturonate (R01385, EC 5.1.3.6). Catalysed by UDP-glucuronate 4-epimerase: Sputw3181_0062.
  4-Amino-5-hydroxymethyl-2-methylpyrimidine => 4-Amino-2-methyl-5-(phosphooxymethyl)pyrimidine. ATP + 4-Amino-5-hydroxymethyl-2-methylpyrimidine <=> ADP + 4-Amino-2-methyl-5-(phosphooxymethyl)pyrimidine (R03471, EC 2.7.1.49). Catalysed by hydroxymethylpyrimidine kinase / phosphomethylpyrimidine kinase / thiamine-phosphate diphosphorylase: Sputw3181_2085.
  Enzyme N6-(dihydrolipoyl)lysine <=> Enzyme N6-(lipoyl)lysine. Enzyme N6-(dihydrolipoyl)lysine + NAD+ <=> Enzyme N6-(lipoyl)lysine + NADH + H+ (R07618, EC 1.8.1.4). Catalysed by dihydrolipoyl dehydrogenase: Sputw3181_0528.
  L-Methionine => S-Adenosyl-L-methionine. Orthophosphate + Diphosphate + S-Adenosyl-L-methionine <=> ATP + L-Methionine + H2O (R00177, EC 2.5.1.6). Catalysed by S-adenosylmethionine synthetase: Sputw3181_3302.
  Cob(I)alamin => Cobamide coenzyme. ATP + Cob(I)alamin <=> Triphosphate + Cobamide coenzyme (R01492, EC 2.5.1.17). Catalysed by cob(I)alamin adenosyltransferase: Sputw3181_0990.
  3-(4-Hydroxyphenyl)pyruvate => Homogentisate. 3-(4-Hydroxyphenyl)pyruvate + Oxygen <=> Homogentisate + CO2 (R02521, EC 1.13.11.27). Catalysed by 4-hydroxyphenylpyruvate dioxygenase: Sputw3181_2355.
  L-Cysteine => [Enzyme]-S-sulfanylcysteine. [Enzyme]-cysteine + L-Cysteine <=> [Enzyme]-S-sulfanylcysteine + L-Alanine (R07460, EC 2.8.1.7). Catalysed by cysteine desulfurase: Sputw3181_1862.
  7,8-Dihydrobiopterin => Tetrahydrobiopterin. Tetrahydrobiopterin + NADP+ <=> 7,8-Dihydrobiopterin + NADPH + H+ (R11765, EC 1.5.1.3). Catalysed by dihydrofolate reductase: Sputw3181_3183.
  THF-polyglutamate <=> THF-polyglutamate. ATP + THF-polyglutamate(n) + L-Glutamate <=> ADP + Orthophosphate + THF-polyglutamate(n+1) (R04241, EC 6.3.2.17). Catalysed by dihydrofolate synthase / folylpolyglutamate synthase: Sputw3181_1568.

Other genes on the map:
  Sputw3181_1208: sterol-binding domain protein [K24843]

Modules complete in this genome:
  Riboflavin biosynthesis, plants and bacteria, GTP => riboflavin/FMN/FAD (M00125)
  Tetrahydrofolate biosynthesis, GTP => THF (M00126)
  Thiamine biosynthesis, prokaryotes, AIR (+ DXP/tyrosine) => TMP/TPP (M00127)
  Adenine ribonucleotide biosynthesis, IMP => ADP,ATP (M00049)
  Pyrimidine ribonucleotide biosynthesis, UMP => UDP/UTP,CDP/CTP (M00052)
  C1-unit interconversion, prokaryotes (M00140)
  NAD biosynthesis, aspartate => quinolinate => NAD (M00115)
  Menaquinone biosynthesis, chorismate (+ polyprenyl-PP) => menaquinol (M00116)
  Ubiquinone biosynthesis, prokaryotes, chorismate (+ polyprenyl-PP) => ubiquinol (M00117)
  Glutathione biosynthesis, glutamate => glutathione (M00118)
  Coenzyme A biosynthesis, pantothenate => CoA (M00120)
  Heme biosynthesis, plants and bacteria, glutamate => heme (M00121)
  Cobalamin biosynthesis, cobyrinate a,c-diamide => cobalamin (M00122)
  Biotin biosynthesis, pimeloyl-ACP/CoA => biotin (M00123)
  Pyridoxal phosphate biosynthesis, erythrose-4P => pyridoxal-P (M00124)
  Lipoic acid biosynthesis, plants and bacteria, octanoyl-ACP => dihydrolipoyl-E2/H (M00881)
  Molybdenum cofactor biosynthesis, GTP => molybdenum cofactor (M00880)
  Ubiquinone biosynthesis, O2-independent, prokaryotes, chorismate (+ polyprenyl-PP) => ubiquinol (M00989)
